One subsystem of Achromobacter xylosoxidans GCA_027529585.1 (cristalzucsd/Achromobacter_xylosoxidans), a genome-scale metabolic model of Achromobacter xylosoxidans: 43 reactions and 43 genes.
The model file names no subsystems; reactions are grouped by the subsystem or pathway that their identifiers have in BiGG, VMH, KEGG or MetaCyc, so a group may be only a fragment of its pathway.

reaction | equation | compartment | EC | gene rule | PMID
Acyl-CoA dehydrogenase (octadecanoyl-CoA) | Stearoyl-CoA (n-C18:0CoA) + FAD <-> FADH2 + Trans-Octadec-2-enoyl-CoA | cytoplasm | - | G_MCZ8387611__46__1 | -
3-hydroxyacyl-CoA dehydratase (3-hydroxyoctadecanoyl-CoA) | (S)-3-Hydroxyoctadecanoyl-CoA <-> Trans-Octadec-2-enoyl-CoA + H2O | cytoplasm | 4.2.1.134, 4.2.1.17 | G_MCZ8385730__46__1 or G_MCZ8385731__46__1 or G_MCZ8388365__46__1 or G_MCZ8385350__46__1 or G_MCZ8385367__46__1 or G_MCZ8385180__46__1 or G_MCZ8383903__46__1 or G_MCZ8386681__46__1 or G_MCZ8384095__46__1 or G_MCZ8383500__46__1 or G_MCZ8387609__46__1 or G_MCZ8387592__46__1 or G_MCZ8388260__46__1 | -
3-cis-2-trans-enoyl-CoA isomerase | Octadecenoyl-CoA (n-C18:1CoA) <-> Trans-Octadec-2-enoyl-CoA | cytoplasm | 5.3.3.8 | G_MCZ8387609__46__1 | -
Acyl-CoA dehydrogenase (dodecanoyl-CoA) | Dodecanoyl-CoA (n-C12:0CoA) + FAD <-> FADH2 + Trans-Dodec-2-enoyl-CoA | cytoplasm | 1.3.99.3, 1.3.99.-, 1.3.3.6, 1.3.8.8, 1.3.8.7 | G_MCZ8385365__46__1 or G_MCZ8386683__46__1 or G_MCZ8386965__46__1 | -
3-hydroxyacyl-CoA dehydratase (3-hydroxydodecanoyl-CoA) | (S)-3-Hydroxydodecanoyl-CoA <-> H2O + Trans-Dodec-2-enoyl-CoA | cytoplasm | 4.2.1.17, 4.2.1.74 | G_MCZ8385730__46__1 or G_MCZ8385731__46__1 or G_MCZ8388365__46__1 or G_MCZ8385350__46__1 or G_MCZ8385367__46__1 or G_MCZ8385180__46__1 or G_MCZ8383903__46__1 or G_MCZ8386681__46__1 or G_MCZ8384095__46__1 or G_MCZ8383500__46__1 or G_MCZ8387609__46__1 or G_MCZ8387592__46__1 or G_MCZ8388260__46__1 | -
Acyl-CoA dehydrogenase (octanoyl-CoA) | Octanoyl-CoA (n-C8:0CoA) + FAD <-> FADH2 + Trans-Oct-2-enoyl-CoA | cytoplasm | 1.3.99.3, 1.3.99.-, 1.3.3.6, 1.3.8.8, 1.3.8.7 | G_MCZ8385365__46__1 or G_MCZ8386683__46__1 or G_MCZ8386965__46__1 | -
3-hydroxyacyl-CoA dehydratase (3-hydroxyoctanoyl-CoA) | (S)-3-Hydroxyoctanoyl-CoA <-> H2O + Trans-Oct-2-enoyl-CoA | cytoplasm | 4.2.1.17, 4.2.1.74 | G_MCZ8385730__46__1 or G_MCZ8385731__46__1 or G_MCZ8385731__46__1 or G_MCZ8388365__46__1 or G_MCZ8388365__46__1 or G_MCZ8388365__46__1 or G_MCZ8385180__46__1 or G_MCZ8385180__46__1 or G_MCZ8386681__46__1 or G_MCZ8384095__46__1 or G_MCZ8384095__46__1 or G_MCZ8387609__46__1 or G_MCZ8387607__46__1 or G_MCZ8387592__46__1 or G_MCZ8388260__46__1 | -
Acyl-CoA dehydrogenase (hexanoyl-CoA) | Hexanoyl-CoA (n-C6:0CoA) + FAD <-> FADH2 + Trans-Hex-2-enoyl-CoA | cytoplasm | 1.3.99.3 | G_MCZ8387611__46__1 | -
3-hydroxyacyl-CoA dehydratase (3-hydroxyhexanoyl-CoA) | (S)-3-Hydroxyhexanoyl-CoA <-> Trans-Hex-2-enoyl-CoA + H2O | cytoplasm | 4.2.1.17, 4.2.1.74 | G_MCZ8385730__46__1 or G_MCZ8385731__46__1 or G_MCZ8385731__46__1 or G_MCZ8388365__46__1 or G_MCZ8388365__46__1 or G_MCZ8388365__46__1 or G_MCZ8385180__46__1 or G_MCZ8385180__46__1 or G_MCZ8386681__46__1 or G_MCZ8384095__46__1 or G_MCZ8384095__46__1 or G_MCZ8387609__46__1 or G_MCZ8387607__46__1 or G_MCZ8387592__46__1 or G_MCZ8388260__46__1 | -
Acyl-CoA dehydrogenase (decanoyl-CoA) | Decanoyl-CoA (n-C10:0CoA) + FAD <-> FADH2 + Trans-Dec-2-enoyl-CoA | cytoplasm | 1.3.99.3 | G_MCZ8387611__46__1 | -
3-hydroxyacyl-CoA dehydratase (3-hydroxydecanoyl-CoA) | (S)-3-Hydroxydecanoyl-CoA <-> Trans-Dec-2-enoyl-CoA + H2O | cytoplasm | 4.2.1.17, 4.2.1.74 | - | -
Acyl-CoA dehydrogenase (tetradecanoyl-CoA) | Tetradecanoyl-CoA (n-C14:0CoA) + FAD <-> FADH2 + Trans-Tetradec-2-enoyl-CoA | cytoplasm | 1.3.99.3, 1.3.8.9, 1.3.99.-, 1.3.3.6, 1.3.8.8, 1.3.8.7 | G_MCZ8385365__46__1 or G_MCZ8386683__46__1 or G_MCZ8386965__46__1 | -
3-hydroxyacyl-CoA dehydratase (3-hydroxytetradecanoyl-CoA) | (S)-3-Hydroxytetradecanoyl-CoA <-> H2O + Trans-Tetradec-2-enoyl-CoA | cytoplasm | 4.2.1.17, 4.2.1.74 | - | -
3-cis-2-trans-enoyl-CoA isomerase | Tetradecenoyl-CoA (n-C14:1CoA) <-> Trans-Tetradec-2-enoyl-CoA | cytoplasm | 5.3.3.8 | G_MCZ8387609__46__1 | -
3-hydroxyacyl-CoA dehydrogenase (3-oxooctadecanoyl-CoA), peroxisomal | H+ + 3-Oxooctadecanoyl-CoA + NADH <-> (S)-3-Hydroxyoctadecanoyl-CoA + NAD+ | cytoplasm | 1.1.1.35 | G_MCZ8385736__46__1 or G_MCZ8385192__46__1 or G_MCZ8387607__46__1 or G_MCZ8386923__46__1 | -
Acetyl-CoA acyltransferase (hexadecanoyl-CoA), (r) | 3-Oxooctadecanoyl-CoA + CoA <-> Acetyl-CoA + Palmitoyl-CoA (n-C16:0CoA) | cytoplasm | - | G_MCZ8387610__46__1 or G_MCZ8383388__46__1 | -
Acetyl-CoA carboxylase | Acetyl-CoA + ATP + Bicarbonate -> H+ + ADP + Phosphate + Malonyl CoA | cytoplasm | 6.4.1.2 | (G_MCZ8387229__46__1 and G_MCZ8385978__46__1) or G_MCZ8388437__46__1 or G_MCZ8387991__46__1 | -
Malonyl-CoA-ACP transacylase | Malonyl CoA + Acyl carrier protein <-> Malonyl-[acyl-carrier protein] + CoA | cytoplasm | 2.3.1.85, 2.3.1.86, 2.3.1.0, 2.3.1.39, 2.3.1.- | G_MCZ8387243__46__1 | -
Beta-ketoacyl-ACP synthase | H+ + Acetyl-ACP + Malonyl-[acyl-carrier protein] -> Acetoacetyl-ACP + CO2 + Acyl carrier protein | cytoplasm | 2.3.1.180, 2.3.1.85, 2.3.1.86, 2.3.1.179, 2.3.1.-, 2.3.1.41 | G_MCZ8387246__46__1 | -
Acetyl-CoA ACP transacylase | Acetyl-CoA + Acyl carrier protein <-> Acetyl-ACP + CoA | cytoplasm | 2.3.1.180, 2.3.1.85, 2.3.1.86, 2.3.1.179, 2.3.1.-, 2.3.1.38, 2.3.1.41 | G_MCZ8387246__46__1 or G_MCZ8387242__46__1 or G_MCZ8387656__46__1 | -
Malonyl-ACP decarboxylase | H+ + Malonyl-[acyl-carrier protein] -> Acetyl-ACP + CO2 | cytoplasm | 4.1.1.87 | G_MCZ8387246__46__1 | -
Beta-ketoacyl-ACP synthase (2) | H+ + Acetyl-CoA + Malonyl-[acyl-carrier protein] -> Acetoacetyl-ACP + CoA + CO2 | cytoplasm | 2.3.1.180 | G_MCZ8387242__46__1 | -
Acetyl-CoA C-acyltransferase (tetradecanoyl-CoA) (r) | Acetyl-CoA + Tetradecanoyl-CoA (n-C14:0CoA) <-> 3-Oxohexadecanoyl-CoA + CoA | cytoplasm | 2.3.1.9, 2.3.1.16, 2.3.1.155 | G_MCZ8383304__46__1 or G_MCZ8385148__46__1 or G_MCZ8386682__46__1 or G_MCZ8383507__46__1 or G_MCZ8386310__46__1 or G_MCZ8388335__46__1 or G_MCZ8387610__46__1 or G_MCZ8387606__46__1 or G_MCZ8386966__46__1 or G_MCZ8383388__46__1 | -
3-hydroxyacyl-CoA dehydrogenase (3-oxohexadecanoyl-CoA) | 3-Oxohexadecanoyl-CoA + H+ + NADH <-> NAD+ + (S)-3-Hydroxyhexadecanoyl-CoA | cytoplasm | 1.1.1.35, 1.1.1.211 | G_MCZ8385736__46__1 or G_MCZ8385192__46__1 or G_MCZ8386681__46__1 or G_MCZ8386681__46__1 or G_MCZ8387607__46__1 or G_MCZ8386923__46__1 | -
3-hydroxyacyl-CoA dehydratase (3-hydroxyhexadecanoyl-CoA) | (S)-3-Hydroxyhexadecanoyl-CoA <-> H2O + Trans-Hexadec-2-enoyl-CoA | cytoplasm | 4.2.1.17, 4.2.1.74 | G_MCZ8387609__46__1 | -
Acyl-CoA dehydrogenase (hexadecanoyl-CoA) | Palmitoyl-CoA (n-C16:0CoA) + FAD <-> FADH2 + Trans-Hexadec-2-enoyl-CoA | cytoplasm | 1.3.99.3, 1.3.8.9, 1.3.99.-, 1.3.3.6, 1.3.8.8, 1.3.8.7 | G_MCZ8385365__46__1 or G_MCZ8386683__46__1 or G_MCZ8386965__46__1 | -
3-cis-2-trans-enoyl-CoA isomerase | Hexadecenoyl-CoA (n-C16:1CoA) <-> Trans-Hexadec-2-enoyl-CoA | cytoplasm | 5.3.3.8 | G_MCZ8387609__46__1 | -
Acetyl-CoA C-acyltransferase (butanoyl-CoA) (r) | Acetyl-CoA + Butanoyl-CoA <-> 3-Oxohexanoyl-CoA + CoA | cytoplasm | 2.3.1.9, 2.3.1.16 | G_MCZ8383304__46__1 or G_MCZ8385148__46__1 or G_MCZ8386682__46__1 or G_MCZ8383507__46__1 or G_MCZ8386310__46__1 or G_MCZ8388335__46__1 or G_MCZ8387610__46__1 or G_MCZ8387606__46__1 or G_MCZ8386966__46__1 or G_MCZ8383388__46__1 | -
3-hydroxyacyl-CoA dehydrogenase (3-oxohexanoyl-CoA) | H+ + 3-Oxohexanoyl-CoA + NADH <-> NAD+ + (S)-3-Hydroxyhexanoyl-CoA | cytoplasm | 1.1.1.35, 1.1.1.211 | G_MCZ8385736__46__1 or G_MCZ8385192__46__1 or G_MCZ8387607__46__1 or G_MCZ8386923__46__1 | -
Acetyl-CoA C-acyltransferase (hexanoyl-CoA) (r) | Acetyl-CoA + Hexanoyl-CoA (n-C6:0CoA) <-> 3-Oxooctanoyl-CoA + CoA | cytoplasm | 2.3.1.9 | G_MCZ8383388__46__1 | -
3-hydroxyacyl-CoA dehydrogenase (3-oxooctanoyl-CoA) | H+ + 3-Oxooctanoyl-CoA + NADH <-> NAD+ + (S)-3-Hydroxyoctanoyl-CoA | cytoplasm | 1.1.1.35, 1.1.1.211 | G_MCZ8385736__46__1 or G_MCZ8385192__46__1 or G_MCZ8386681__46__1 or G_MCZ8387609__46__1 or G_MCZ8387607__46__1 or G_MCZ8386923__46__1 | -
Acetyl-CoA C-acyltransferase (octanoyl-CoA) (r) | Acetyl-CoA + Octanoyl-CoA (n-C8:0CoA) <-> 3-Oxodecanoyl-CoA + CoA | cytoplasm | 2.3.1.9, 2.3.1.16 | G_MCZ8383304__46__1 or G_MCZ8385148__46__1 or G_MCZ8386682__46__1 or G_MCZ8383507__46__1 or G_MCZ8386310__46__1 or G_MCZ8388335__46__1 or G_MCZ8387610__46__1 or G_MCZ8387606__46__1 or G_MCZ8386966__46__1 or G_MCZ8383388__46__1 | -
3-hydroxyacyl-CoA dehydrogenase (3-oxodecanoyl-CoA) | H+ + 3-Oxodecanoyl-CoA + NADH <-> NAD+ + (S)-3-Hydroxydecanoyl-CoA | cytoplasm | 1.1.1.35, 1.1.1.211 | G_MCZ8385736__46__1 or G_MCZ8385192__46__1 or G_MCZ8386681__46__1 or G_MCZ8386681__46__1 or G_MCZ8387607__46__1 or G_MCZ8386923__46__1 | -
Acetyl-CoA C-acyltransferase (decanoyl-CoA) (r) | Acetyl-CoA + Decanoyl-CoA (n-C10:0CoA) <-> 3-Oxododecanoyl-CoA + CoA | cytoplasm | 2.3.1.9 | G_MCZ8383388__46__1 | -
3-hydroxyacyl-CoA dehydrogenase (3-oxododecanoyl-CoA) | H+ + 3-Oxododecanoyl-CoA + NADH <-> NAD+ + (S)-3-Hydroxydodecanoyl-CoA | cytoplasm | 1.1.1.35, 1.1.1.211 | G_MCZ8385736__46__1 or G_MCZ8385192__46__1 or G_MCZ8386681__46__1 or G_MCZ8386681__46__1 or G_MCZ8387607__46__1 or G_MCZ8386923__46__1 | -
Acetyl-CoA C-acyltransferase (dodecanoyl-CoA) (r) | Acetyl-CoA + Dodecanoyl-CoA (n-C12:0CoA) <-> 3-Oxotetradecanoyl-CoA + CoA | cytoplasm | 2.3.1.9, 2.3.1.16 | G_MCZ8383304__46__1 or G_MCZ8385148__46__1 or G_MCZ8386682__46__1 or G_MCZ8383507__46__1 or G_MCZ8386310__46__1 or G_MCZ8388335__46__1 or G_MCZ8387610__46__1 or G_MCZ8387606__46__1 or G_MCZ8386966__46__1 or G_MCZ8383388__46__1 | -
3-hydroxyacyl-CoA dehydrogenase (3-oxotetradecanoyl-CoA) | H+ + 3-Oxotetradecanoyl-CoA + NADH <-> NAD+ + (S)-3-Hydroxytetradecanoyl-CoA | cytoplasm | 1.1.1.35, 1.1.1.211 | G_MCZ8385736__46__1 or G_MCZ8385192__46__1 or G_MCZ8386681__46__1 or G_MCZ8386681__46__1 or G_MCZ8387607__46__1 or G_MCZ8386923__46__1 | -
Acetyl-CoA C-acetyltransferase | 2 Acetyl-CoA <-> Acetoacetyl-CoA + CoA | cytoplasm | 2.3.1.9 | G_MCZ8383388__46__1 | -
3-hydroxyacyl-CoA dehydrogenase (acetoacetyl-CoA) | H+ + Acetoacetyl-CoA + NADH <-> (S)-3-Hydroxybutanoyl-CoA + NAD+ | cytoplasm | 1.1.1.35 | G_MCZ8385736__46__1 or G_MCZ8385192__46__1 or G_MCZ8387607__46__1 or G_MCZ8386923__46__1 or G_MCZ8386681__46__1 or G_MCZ8383375__46__1 or G_MCZ8387609__46__1 | -
3-hydroxyacyl-CoA dehydratase (3-hydroxybutanoyl-CoA) | (S)-3-Hydroxybutanoyl-CoA <-> H2O + Crotonoyl-CoA | cytoplasm | 4.2.1.150, 4.2.1.17, 4.2.1.55 | G_MCZ8385730__46__1 or G_MCZ8385731__46__1 or G_MCZ8385731__46__1 or G_MCZ8388365__46__1 or G_MCZ8388365__46__1 or G_MCZ8388365__46__1 or G_MCZ8385180__46__1 or G_MCZ8385180__46__1 or G_MCZ8386681__46__1 or G_MCZ8384095__46__1 or G_MCZ8384095__46__1 or G_MCZ8387609__46__1 or G_MCZ8387607__46__1 or G_MCZ8387592__46__1 or G_MCZ8388260__46__1 | -
Acyl-CoA dehydrogenase (butanoyl-CoA) | FADH2 + Crotonoyl-CoA -> Butanoyl-CoA + FAD | cytoplasm | - | G_MCZ8387718__46__1 | -
Acyl-CoA dehydrogenase (butanoyl-CoA) | Butanoyl-CoA + FAD -> FADH2 + Crotonoyl-CoA | cytoplasm | 1.3.99.3, 1.3.8.1, 1.3.99.-, 1.3.3.6, 1.3.8.7 | G_MCZ8387718__46__1 or G_MCZ8386964__46__1 | -
Acetyl-CoA:oxalate CoA-transferase | Acetyl-CoA + Oxalate <-> Acetate + Oxalyl-CoA | cytoplasm | - | G_MCZ8385735__46__1 | -

Subsystem: Membrane Lipid Metabolism